Methylcitrate cycle in Shewanella halifaxensis
Subsystem of Shewanella_halifaxensis_HAW-EB4_SEED_model (yw595/SEED), a genome-scale metabolic model of Shewanella halifaxensis. It holds 6 reactions and 5 genes.

1. (2S,3R)-3-Hydroxybutane-1,2,3-tricarboxylate hydro-lyase, EC 4.2.1.99
   Methylisocitrate <=> H2O + cis-2-Methylaconitate  (cytosol)
   Genes: peg.508

2. 2-Hydroxybutane-1,2,3-tricarboxylate hydro-lyase, EC 4.2.1.79
   2-Methylcitrate <=> H2O + cis-2-Methylaconitate  (cytosol)
   Genes: peg.2063

3. Propanoate:CoA ligase (AMP-forming), EC 6.2.1.1
   PPi + Propionyladenylate => ATP + H+ + Propionate  (cytosol)
   Genes: peg.1787

4. (2S,3R)-3-Hydroxybutane-1,2,3-tricarboxylate pyruvate-lyase, EC 4.1.3.30
   Methylisocitrate <=> Pyruvate + Succinate  (cytosol)
   Genes: peg.2061

5. Propinol adenylate:CoA ligase (AMP-forming), EC 6.2.1.1
   CoA + Propionyladenylate => AMP + Propionyl-CoA  (cytosol)
   Genes: peg.1787

6. 2-Methylcitrate oxaloacetate-lyase, EC 4.1.3.31
   H2O + Oxaloacetate + Propionyl-CoA => CoA + H+ + 2-Methylcitrate  (cytosol)
   Genes: peg.2062